bin_15_operams (gzampieri/coco_paper): Transport, Outer Membrane
Organism: an organism or community that the file does not name
14 reactions and 3 genes.
The model file names no subsystems; reactions are grouped by the subsystem or pathway that their identifiers have in BiGG, VMH, KEGG or MetaCyc, so a group may be only a fragment of its pathway.

- 2-Dehydro-D-gluconate [extracellular space] <-> 2-Dehydro-D-gluconate [periplasm]. Ketogluconate transport via diffusion  extracellular to periplasm, no gene assigned.
- 3-Methylbutanoic acid [extracellular space] <-> 3-Methylbutanoic acid [periplasm]. 3-methylbutanoic acid transport via diffusion (extracellular to periplasm), encoded by bin_15_operams__5_63.
- 4-Hydroxybenzaldehyde [extracellular space] <-> 4-Hydroxybenzaldehyde [periplasm]. 4-hydroxybenzaldehyde transport via diffusion (extracellular to periplasm), encoded by bin_15_operams__5_63.
- Arsenate [extracellular space] <-> Arsenate [periplasm]. Arsenate transporter (extracellular to periplasm), encoded by bin_15_operams__5_63.
- Chromate [extracellular space] <-> Chromate [periplasm]. Cromate transport via diffusion (extracellular to periplasm), encoded by bin_15_operams__5_63.
- Fe(III)dicitrate [extracellular space] + H+ [periplasm] -> H+ [cytosol] + Fe(III)dicitrate [periplasm]. Ferric-dicitrate transport via ton system (extracellular), encoded by bin_15_operams__4_84.
- Fe-enterobactin [extracellular space] + H+ [periplasm] -> H+ [cytosol] + Fe-enterobactin [periplasm]. Fe-enterobactin transport via ton system (extracellular), encoded by bin_15_operams__4_84.
- Guanine [extracellular space] <-> Guanine [periplasm]. Guanine transport via diffusion (extracellular to periplasm), encoded by bin_15_operams__5_63.
- 4-Hydroxyphenylacetate [extracellular space] <-> 4-Hydroxyphenylacetate [periplasm]. 4-hydroxyphenylacetate transport via diffusion (extracellular to periplasm), encoded by bin_15_operams__2_101.
- Maltohexaose [extracellular space] -> Maltohexaose [periplasm]. Maltohexaose transport via diffusion (extracellular to periplasm) irreversible, no gene assigned.
- Oxalate [extracellular space] <-> Oxalate [periplasm]. Oxalate:Formate antiporter (extracellular to periplasm), encoded by bin_15_operams__5_63.
- Protoheme [periplasm] -> Protoheme [extracellular space]. Protoheme transport irreversible out via diffusion (periplasm to extracellular), no gene assigned.
- H+ [periplasm] + Salmochelin-S4-Fe-III [extracellular space] -> H+ [cytosol] + Salmochelin-S4-Fe-III [periplasm]. Salmochelin S4 Fe III transport via ton system extracellular, encoded by bin_15_operams__4_84.
- Toluene [extracellular space] <-> Toluene [periplasm]. Toluene  outer membrane porin transport, encoded by bin_15_operams__5_63.

Genes: bin_15_operams__5_63, bin_15_operams__4_84, bin_15_operams__2_101